pyrimidine deoxyribonucleotides de novo biosynthesis III in an organism or community that the file does not name
Subsystem of filtered-Reactions.tbl (DriesClose/Validation-PaRMMoSaHN), a genome-scale metabolic model of an organism or community that the file does not name. It holds 36 reactions and 23 genes.

- H2O + ATP → Phosphate + H+ + ADP in the cytosol. ATP phosphohydrolase (protein-secreting) (EC 7.1.2.2, 3.6.3.14), encoded by (KDHFCO_10065 and KDHFCO_10075) or KDHFCO_01420 or KDHFCO_01425 or KDHFCO_01725 or KDHFCO_01730 or KDHFCO_06260 or KDHFCO_06265 or KDHFCO_06510 or KDHFCO_08035 or KDHFCO_08250 or KDHFCO_08415 or KDHFCO_09605 or KDHFCO_09630 or KDHFCO_09810 or KDHFCO_09815 or KDHFCO_10050 or KDHFCO_10265.
- H2O + NAD → 2 H+ + AMP + Nicotinamide ribonucleotide in the cytosol. NAD+ phosphohydrolase (EC 3.6.1.23, 3.6.1.9, 3.6.1.19), encoded by KDHFCO_01010.
- H2O + UTP → Phosphate + H+ + UDP in the cytosol. UTP phosphohydrolase (EC 3.6.1.15), encoded by KDHFCO_08035.
- H2O + FAD → 2 H+ + AMP + FMN in the cytosol. FAD nucleotidohydrolase (EC 3.6.1.23, 3.6.1.9, 3.6.1.19), encoded by KDHFCO_01010.
- H2O + UDP-glucose → 2 H+ + UMP + Glucose-1-phosphate in the cytosol. UDP-glucose glucophosphohydrolase (EC 3.6.1.23, 3.6.1.9, 3.6.1.19), encoded by KDHFCO_01010.
- H2O + GTP → Phosphate + H+ + GDP in the cytosol. GTP phosphohydrolase (vesicle-releasing) (EC 3.6.1.15), encoded by KDHFCO_08035.
- H2O + GTP → PPi + 2 H+ + GMP in the cytosol. GTP diphosphohydrolase (diphosphate-forming) (EC 3.6.1.23, 3.6.1.9, 3.6.1.19), encoded by KDHFCO_01010.
- H2O + 3-phosphoadenylylsulfate → 2 H+ + Adenosine 3-5-bisphosphate + Sulfate in the cytosol. 3'-phosphoadenylyl-sulfate sulfohydrolase (EC 3.6.1.23, 3.6.1.9, 3.6.1.19), encoded by KDHFCO_01010.
- H2O + CTP → Phosphate + H+ + CDP in the cytosol. CTP phosphohydrolase (EC 3.6.1.15), encoded by KDHFCO_08035.
- CDP + trdrd → H2O + dCDP + trdox in the cytosol. 2'-Deoxycytidine diphosphate:oxidized-thioredoxin 2'-oxidoreductase (EC 1.17.4.1), encoded by KDHFCO_08005 and KDHFCO_08010.
- H2O + trdox + 2'-Deoxyribonucleoside diphosphate ⇌ trdrd + Ribonucleoside diphosphate in the cytosol. 2'-Deoxyribonucleoside diphosphate:oxidized-thioredoxin 2'-oxidoreductase (EC 1.17.4.1), encoded by KDHFCO_08005 and KDHFCO_08010.
- ADP + trdrd → H2O + dADP + trdox in the cytosol. 2'-Deoxyadenosine 5'-diphosphate:oxidized-thioredoxin 2'-oxidoreductase (EC 1.17.4.1), encoded by KDHFCO_08005 and KDHFCO_08010.
- GDP + trdrd → H2O + dGDP + trdox in the cytosol. 2'-Deoxyguanosine 5'-diphosphate:oxidized-thioredoxin 2'-oxidoreductase (EC 1.17.4.1), encoded by KDHFCO_08005 and KDHFCO_08010.
- UDP + trdrd → H2O + dUDP + trdox in the cytosol. 2'-Deoxyuridine 5'-diphosphate:oxidized-thioredoxin 2'-oxidoreductase (EC 1.17.4.1), encoded by KDHFCO_08005 and KDHFCO_08010.
- H+ + ATP + dUMP ⇌ ADP + dUDP in the cytosol. ATP:dUMP phosphotransferase (EC 2.7.4.12, 2.7.4.13, 2.7.4.9), encoded by KDHFCO_02175.
- H2O + TPP → Phosphate + 2 H+ + Thiamine phosphate in the cytosol. Thiamin diphosphate phosphohydrolase (EC 3.6.1.15), encoded by KDHFCO_08035.
- H2O + UTP → PPi + 2 H+ + UMP in the cytosol. Uridine triphosphate pyrophosphohydrolase (EC 3.6.1.23, 3.6.1.9, 3.6.1.19), encoded by KDHFCO_01010.
- H2O + ITP → Phosphate + H+ + IDP in the cytosol. ITP phosphohydrolase (EC 3.6.1.15), encoded by KDHFCO_08035.
- H2O + ITP → PPi + 2 H+ + IMP in the cytosol. Inosine 5'-triphosphate pyrophosphohydrolase (EC 3.6.1.23, 3.6.1.9, 3.6.1.19), encoded by KDHFCO_01010.
- H2O + dGTP → PPi + 2 H+ + dGMP in the cytosol. 2'-Deoxyguanosine 5'-triphosphate diphosphohydrolase (EC 3.6.1.23, 3.6.1.9, 3.6.1.19), encoded by KDHFCO_01010.
- H+ + ATP + dTMP ⇌ ADP + dTDP in the cytosol. ATP:dTMP phosphotransferase (EC 2.7.4.12, 2.7.4.13, 2.7.4.9), encoded by KDHFCO_02175 or KDHFCO_11165.
- H2O + dUTP → PPi + 2 H+ + dUMP in the cytosol. dUTP nucleotidohydrolase (EC 3.6.1.23, 3.6.1.9, 3.6.1.19), encoded by KDHFCO_01010.
- H2O + NTP → Phosphate + H+ + NDP in the cytosol. NTP phosphohydrolase (EC 3.6.1.15), encoded by KDHFCO_08035.
- H2O + dUTP → Phosphate + H+ + dUDP in the cytosol. dUTP nucleotidohydrolase (EC 3.6.1.15), encoded by KDHFCO_08035.
- H2O + XTP → PPi + 2 H+ + XMP in the cytosol. XTP pyrophosphohydrolase (EC 3.6.1.23, 3.6.1.9, 3.6.1.19), encoded by KDHFCO_01010.
- H2O + Deamido-NAD → 2 H+ + AMP + Nicotinate ribonucleotide in the cytosol. Deamino-NAD+ nucleotidohydrolase (EC 3.6.1.23, 3.6.1.9, 3.6.1.19), encoded by KDHFCO_01010.
- H2O + Dephospho-CoA → 2 H+ + AMP + Phosphopantetheine in the cytosol. Dephospho-CoA nucleotidohydrolase (EC 3.6.1.23, 3.6.1.9, 3.6.1.19), encoded by KDHFCO_01010.
- H2O + dITP → PPi + 2 H+ + dIMP in the cytosol. 2'-Deoxyinosine-5'-triphosphate pyrophosphohydrolase (EC 3.6.1.23, 3.6.1.9, 3.6.1.19), encoded by KDHFCO_01010.
- H2O + Dinucleotide → 2 Mononucleotide in the cytosol. Dinucleotide nucleotidohydrolase (EC 3.6.1.23, 3.6.1.9, 3.6.1.19), encoded by KDHFCO_01010.
- H2O + dITP → Phosphate + H+ + dIDP in the cytosol. nucleoside-triphosphatase (dITP) (EC 3.6.1.15), encoded by KDHFCO_08035.
- H2O + XTP → Phosphate + H+ + XDP in the cytosol. nucleoside-triphosphatase (XTP) (EC 3.6.1.15), encoded by KDHFCO_08035.
- H2O + dGTP → Phosphate + H+ + dGDP in the cytosol. nucleoside triphosphate phosphohydrolase (EC 3.6.1.15), encoded by KDHFCO_08035.
- H2O + dATP → Phosphate + H+ + dADP in the cytosol. nucleoside triphosphate phosphohydrolase (EC 3.6.1.15), encoded by KDHFCO_08035.
- H2O + dCTP → Phosphate + H+ + dCDP in the cytosol. nucleoside triphosphate phosphohydrolase (EC 3.6.1.15), encoded by KDHFCO_08035.
- H2O + 6-Thioinosine-5'-triphosphate → PPi + H+ + 6-Thioinosine 5'-monophosphate in the cytosol. inosine triphosphate pyrophosphatase (EC 3.6.1.23, 3.6.1.9, 3.6.1.19), encoded by KDHFCO_01010.
- H2O + TTP → Phosphate + H+ + dTDP in the cytosol. NUCLEOSIDE-TRIPHOSPHATASE-RXN (EC 3.6.1.15), encoded by KDHFCO_08035.

Genes: KDHFCO_10065, KDHFCO_10075, KDHFCO_01420, KDHFCO_01425, KDHFCO_01725, KDHFCO_01730, KDHFCO_06260, KDHFCO_06265, KDHFCO_06510, KDHFCO_08035, KDHFCO_08250, KDHFCO_08415, KDHFCO_09605, KDHFCO_09630, KDHFCO_09810, KDHFCO_09815, KDHFCO_10050, KDHFCO_10265, KDHFCO_01010, KDHFCO_02175, KDHFCO_11165, KDHFCO_08005, KDHFCO_08010